Reactions with no subsystem in Fimbriimonas ginsengisoli
Subsystem of 1005039.0 (lanl/friendlyNets), a genome-scale metabolic model of Fimbriimonas ginsengisoli. It holds 164 reactions and 104 genes.

1. FACOAL160(ISO) (rxn05250_c0), EC 6.2.1.3
   ATP + CoA + fa6 -> AMP + fa6coa + PPi  (cytosol)
   Genes: MBI3721947.1

2. isohexadecanoyl-1-acylglycerol-3-phosphate O-acyltransferase (rxn10219_c0), EC 2.3.1.51
   1-isohexadecanoyl-sn-glycerol 3-phosphate + fa6coa -> CoA + H+ + 1,2-diisohexadecanoyl-sn-glycerol 3-phosphate  (cytosol)
   Genes: MBI3721432.1

3. isohexadecanoyl-phosphatidate cytidylyltransferase (rxn10225_c0), EC 2.7.7.41
   1,2-diisohexadecanoyl-sn-glycerol 3-phosphate + CTP -> CDP-1,2-diisohexadecanoylglycerol + PPi + H+  (cytosol)
   Genes: MBI3722293.1

4. [Acyl-carrier-protein] acetyltransferase (rxn05457_c0)
   Myristoyl-ACP + CoA <-> Myristoyl-CoA + ACP  (cytosol)
   Genes: MBI3721450.1

5. myristoyl-1-acylglycerol-3-phosphate O-acyltransferase (rxn10212_c0), EC 2.3.1.51
   H+ + Myristoyl-CoA + 1-tetradecanoyl-sn-glycerol 3-phosphate -> CoA + 1,2-ditetradecanoyl-sn-glycerol 3-phosphate  (cytosol)
   Genes: MBI3721432.1

6. CDP-diacylglycerol synthetase (n-C14:0) (rxn08307_c0), EC 2.7.7.41
   CTP + 1,2-ditetradecanoyl-sn-glycerol 3-phosphate -> CDP-1,2-ditetradecanoylglycerol + PPi + H+  (cytosol)
   Genes: MBI3722293.1

7. stearyl-ACP:[acyl-carrier-protein] transferase (rxn05459_c0), EC 2.3.1.3
   Octodecanoyl-ACP + CoA + H+ <-> strcoa + ACP  (cytosol)
   Genes: MBI3721450.1

8. stearoyl-1-acylglycerol-3-phosphate O-acyltransferase (rxn10213_c0), EC 2.3.1.51
   1-octadecanoyl-sn-glycerol 3-phosphate + H+ + strcoa -> 1,2-dioctadecanoyl-sn-glycerol 3-phosphate + CoA  (cytosol)
   Genes: MBI3721432.1

9. CDP-diacylglycerol synthetase (n-C18:0) (rxn08311_c0), EC 2.7.7.41
   CTP + 1,2-dioctadecanoyl-sn-glycerol 3-phosphate -> CDP-1,2-dioctadecanoylglycerol + PPi + H+  (cytosol)
   Genes: MBI3722293.1

10. Phosphatidylserine syntase (n-C18:0) (rxn09210_c0), EC 2.7.8.8
   L-Serine + CDP-1,2-dioctadecanoylglycerol -> CMP + 2 H+ + phosphatidylserine dioctadecanoyl  (cytosol)

11. Phosphatidylserine decarboxylase (n-C18:0) (rxn09202_c0), EC 4.1.1.65
   phosphatidylserine dioctadecanoyl + 2 H+ -> CO2 + phosphatidylethanolamine dioctadecanoyl  (cytosol)

12. biomass (bio1)
   0.00280616 Heme + 0.00280616 Siroheme + 0.00280616 FMN + 0.0311453 phosphatidylethanolamine dioctadecanoyl + 0.0311453 Phosphatidylglycerol dioctadecanoyl + 0.00280616 Zn2+ + 0.00280616 BIOT + 0.246697 L-Arginine + 0.00280616 Co2+ + 0.0250106 core oligosaccharide lipid A + 0.00280616 Ca2+ + 0.0311453 Stearoylcardiolipin (B. subtilis) + 0.0162769 dCTP + 0.00280616 Cl- + 0.00280616 TPP + 0.00280616 K+ + 0.00280616 Calomide + 0.00280616 Tetrahydrofolate + 0.00280616 Ubiquinone-8 + 0.00280616 Fe2+ + 0.0250106 Peptidoglycan polymer (n subunits) + 0.00280616 Menaquinone 8 + 0.00280616 Riboflavin + 0.00280616 NAD + 40.1102 ATP + 0.219088 L-Glutamate + 0.0908319 UTP + 0.00280616 Spermidine + 0.00280616 CoA + 0.00280616 Sulfate + 0.427934 L-Alanine + DNA replication + 0.00280616 Mn2+ + 0.211073 L-Threonine + 0.00280616 10-Formyltetrahydrofolate + 0.00280616 Pyridoxal phosphate + 0.00280616 ACP + 0.00280616 S-Adenosyl-L-methionine + 0.0157642 TTP + Protein biosynthesis + 0.135407 GTP + 0.375389 L-Leucine + 0.00280616 GSH + 0.00280616 Cu2+ + 0.200831 L-Aspartate + 0.184355 L-Proline + 0.0841036 CTP + 0.00280616 2-Demethylmenaquinone 8 + 0.241799 L-Isoleucine + 0.219088 L-Glutamine + 0.00280616 NADP + 0.00280616 5-Methyltetrahydrofolate + 0.50987 Glycine + 0.154519 L-Phenylalanine + RNA transcription + 0.00280616 Putrescine + 0.200831 L-Asparagine + 0.127801 L-Methionine + 0.00280616 UDP-N-acetylglucosamine + 0.0157642 dATP + 0.352233 L-Valine + 0.0250106 Bactoprenyl diphosphate + 0.120677 L-Tyrosine + 0.0472019 L-Tryptophan + 0.0162769 dGTP + 0.00280616 fe3 + 0.0761465 L-Cysteine + 0.0792636 L-Histidine + 35.5403 H2O + 0.00280616 FAD + 0.179456 L-Serine + 0.285438 L-Lysine + 0.00280616 Mg -> Biomass + 0.00280616 Dimethylbenzimidazole + 0.00280616 apo-ACP + 40 ADP + 40 H+ + 0.4846 PPi + 39.9972 Phosphate + 0.0250106 Peptidoglycan polymer (n-1 subunits) + 0.00280616 Cobinamide  (cytosol)

13. Peptidoglycan subunit synthesis (rxn10199_c0)
   Peptidoglycan polymer (n-1 subunits) + Undecaprenyl-diphospho-N-acetylmuramoyl--N-acetylglucosamine-L-ala-D-glu-meso-2-6-diaminopimeloyl-D-ala-D-ala <-> Bactoprenyl diphosphate + Peptidoglycan polymer (n subunits)  (cytosol)
   Genes: MBI3721764.1

14. cardiolipin hydrolase (periplasm, n-C18:0) (rxn08224_c0)
   1,2-dioctadecanoyl-sn-glycerol 3-phosphate + Phosphatidylglycerol dioctadecanoyl -> cardiolipin tetraoctadecanoyl + H2O  (cytosol)

15. cardiolipin synthase (periplasmic, n-C18:0) (rxn08231_c0)
   Glycerol + cardiolipin tetraoctadecanoyl -> 2 Phosphatidylglycerol dioctadecanoyl  (cytosol)

16. stearoyl-cardiolipin synthase (rxn10336_c0)
   2 Phosphatidylglycerol dioctadecanoyl -> Glycerol + Stearoylcardiolipin (B. subtilis)  (cytosol)

17. laurate-[acyl-carrier-protein] ligase (rxn08020_c0), EC 6.2.1.20
   ATP + ddca + ACP -> PPi + AMP + H+ + Dodecanoyl-ACP  (cytosol)

18. 1-tetradecanoyl-sn-glycerol 3-phosphate O-acyltransferase (n-C12:0) (rxn08083_c0), EC 2.3.1.51
   1-dodecanoyl-sn-glycerol 3-phosphate + H+ + Dodecanoyl-ACP -> 1,2-didodecanoyl-sn-glycerol 3-phosphate + ACP  (cytosol)
   Genes: MBI3721432.1

19. CDP-diacylglycerol synthetase (n-C12:0) (rxn08306_c0), EC 2.7.7.41
   CTP + 1,2-didodecanoyl-sn-glycerol 3-phosphate -> CDP-1,2-didodecanoylglycerol + PPi + H+  (cytosol)
   Genes: MBI3722293.1

20. DNA replication (rxn13783_c0)
   -> DNA replication  (cytosol)
   Genes: MBI3721559.1 and MBI3721337.1 and (MBI3721801.1 or MBI3721887.1) and (MBI3721253.1 or MBI3721251.1 or MBI3721252.1) and (MBI3721876.1 or MBI3721621.1 or MBI3722155.1)

21. aminopeptidase (rxn12637_c0), EC 3.4.13.18
   H2O + gly-asp-L <-> Glycine + L-Aspartate  (cytosol)
   Genes: MBI3721022.1

22. Gly-Phe aminopeptidase (rxn12846_c0), EC 3.4.11.2
   Gly-Phe + H2O <-> L-Phenylalanine + Glycine  (cytosol)
   Genes: MBI3721022.1

23. aminopeptidase (rxn12641_c0), EC 3.4.13.18
   H2O + L-alanylglycine <-> Glycine + L-Alanine  (cytosol)
   Genes: MBI3721022.1

24. Gly-Try aminopeptidase (rxn12847_c0), EC 3.4.11.2
   Gly-Tyr + H2O <-> L-Tyrosine + Glycine  (cytosol)
   Genes: MBI3721022.1

25. aminopeptidase (rxn12646_c0), EC 3.4.13.18
   Gly-Gln + H2O <-> Glycine + L-Glutamine  (cytosol)
   Genes: MBI3721022.1

26. Gly-Cys aminopeptidase (rxn12844_c0), EC 3.4.11.2
   Gly-Cys + H2O <-> Glycine + L-Cysteine  (cytosol)
   Genes: MBI3721022.1

27. methionyl aminopeptidase (rxn12634_c0)
   gly-glu-L + H2O <-> L-Glutamate + Glycine  (cytosol)
   Genes: MBI3721022.1

28. 10-Formyltetrahydrofolate:L-glutamate ligase (ADP-forming) (rxn01210_c0), EC 6.3.2.12, 6.3.2.17
   L-Glutamate + 10-Formyltetrahydrofolate + ATP -> ADP + Phosphate + 10-Formyl-THF-L-glutamate + H+  (cytosol)
   Genes: MBI3721286.1 and MBI3721286.1

29. methionyl aminopeptidase (rxn12640_c0)
   H2O + ala-L-glu-L <-> L-Glutamate + L-Alanine  (cytosol)
   Genes: MBI3721022.1

30. methionyl aminopeptidase (rxn12644_c0)
   H2O + ala-L-Thr-L <-> L-Threonine + L-Alanine  (cytosol)
   Genes: MBI3721022.1

31. aminopeptidase (rxn12639_c0), EC 3.4.13.18
   Ala-Gln + H2O <-> L-Alanine + L-Glutamine  (cytosol)
   Genes: MBI3721022.1

32. aminopeptidase (rxn12633_c0), EC 3.4.13.18
   H2O + ala-L-asp-L <-> L-Alanine + L-Aspartate  (cytosol)
   Genes: MBI3721022.1

33. aminopeptidase (rxn12642_c0), EC 3.4.13.18
   Ala-His + H2O <-> L-Histidine + L-Alanine  (cytosol)
   Genes: MBI3721022.1

34. methionyl aminopeptidase (rxn12636_c0)
   met-L-ala-L + H2O + H+ <-> L-Alanine + L-Methionine  (cytosol)
   Genes: MBI3721022.1

35. UDP-N-acetylmuramate-alanine ligase (rxn11251_c0)
   ATP + L-Alanine + UDP-MurNAc -> UDP-N-acetylmuramoyl-L-alanine + H2O + ADP + Phosphate  (cytosol)

36. aminopeptidase (rxn12635_c0), EC 3.4.13.18
   H2O + Gly-Met <-> Glycine + L-Methionine  (cytosol)
   Genes: MBI3721022.1

37. Gly-Leu aminopeptidase (rxn12845_c0), EC 3.4.11.2
   Gly-Leu + H2O <-> Glycine + L-Leucine  (cytosol)
   Genes: MBI3721022.1

38. methionyl aminopeptidase (rxn12645_c0)
   H2O + gly-asn-L <-> Glycine + L-Asparagine  (cytosol)
   Genes: MBI3721022.1

39. O-Succinyl-L-homoserine succinate-lyase (adding cysteine) (rxn01816_c0), EC 2.5.1.48
   Cystathionine + Succinate + H+ <-> L-Cysteine + O-Succinyl-L-homoserine  (cytosol)
   Genes: MBI3721239.1

40. L-phenylalanine,tetrahydrobiopterin:oxygen oxidoreductase(4-hydroxylating) (rxn04989_c0), EC 1.14.16.1
   O2 + L-Phenylalanine + Tetrahydrobiopterin -> 4a-Hydroxytetrahydrobiopterin + L-Tyrosine  (cytosol)
   Genes: MBI3721193.1

41. succinate dehyrdogenase (rxn10126_c0)
   FADH2 + Ubiquinone-8 -> FAD + Ubiquinol-8 + H+  (cytosol)
   Genes: MBI3721563.1

42. 1-tetradecanoyl-sn-glycerol 3-phosphate O-acyltransferase (n-C14:0) (rxn08084_c0), EC 2.3.1.51
   1-tetradecanoyl-sn-glycerol 3-phosphate + H+ + Myristoyl-ACP -> 1,2-ditetradecanoyl-sn-glycerol 3-phosphate + ACP  (cytosol)
   Genes: MBI3721432.1

43. 6-methyl-trans-oct-2-enoyl-ACP:NAD+ oxidoreductase (A-specific) (rxn05434_c0), EC 1.3.1.0
   6-methyl-trans-oct-2-enoyl-ACP + NADH + H+ -> 6-methyl-octanoyl-ACP + NAD  (cytosol)
   Genes: MBI3721676.1

44. 5-methyl-3-hydroxy-hexanoyl-ACP hydro-lyase (rxn05386_c0), EC 4.2.1.0
   5-methyl-3-hydroxy-hexanoyl-ACP <-> 5-methyl-trans-hex-2-enoyl-ACP + H2O  (cytosol)
   Genes: MBI3721838.1

45. 5-methyl-trans-hex-2-enoyl-ACP:NAD+ oxidoreductase (A-specific) (rxn05439_c0), EC 1.3.1.0
   NADH + H+ + 5-methyl-trans-hex-2-enoyl-ACP -> 5-methyl-hexanoyl-ACP + NAD  (cytosol)
   Genes: MBI3721676.1

46. biotin-carboxyl-carrier-protein:carbon-dioxide ligase (ADP-forming) (rxn06672_c0), EC 6.3.4.14
   H2CO3 + Holo-[carboxylase] + ATP -> Carboxybiotin-carboxyl-carrier protein + ADP + Phosphate + H+  (cytosol)
   Genes: MBI3721259.1 or MBI3721007.1

47. 7-methyl-3-hydroxy-octanoyl-ACP hydro-lyase (rxn05390_c0), EC 4.2.1.0
   7-methyl-3-hydroxy-octanoyl-ACP <-> H2O + 7-methyl-trans-oct-2-enoyl-ACP  (cytosol)
   Genes: MBI3721838.1

48. 7-methyl-trans-oct-2-enoyl-ACP:NAD+ oxidoreductase (A-specific) (rxn05440_c0), EC 1.3.1.0
   NADH + 7-methyl-trans-oct-2-enoyl-ACP + H+ -> NAD + 7-methyl-octanoyl-ACP  (cytosol)
   Genes: MBI3721676.1

49. 12-methyl-trans-tetra-dec-2-enoyl-ACP:NAD+ oxidoreductase (A-specific) (rxn05437_c0), EC 1.3.1.0
   12-methyl-trans-tetra-dec-2-enoyl-ACP + NADH + H+ -> 12-methyl-tetra-decanoyl-ACP + NAD  (cytosol)
   Genes: MBI3721676.1

50. NAD kinase (dTTP) (rxn10060_c0), EC 2.7.1.23
   TTP + NAD -> dTDP + NADP + H+  (cytosol)
   Genes: MBI3721002.1

51. palmitoyl-lipoteichoic acid synthesis (n=24), linked, N-acetylglucosamine substituted (rxn10307_c0), EC 2.7.8.-
   Palmitoyllipoteichoic acid (n=24), linked, unsubstituted + 24 UDP-N-acetylglucosamine <-> Palmitoyllipoteichoic acid (n=24), linked, N-acetyl-D-glucosamine + 24 UDP  (cytosol)
   Genes: MBI3720922.1

52. methionyl aminopeptidase (rxn12638_c0)
   gly-pro-L + H2O -> L-Proline + Glycine  (cytosol)
   Genes: MBI3721022.1

53. proline oxidase (rxn13741_c0), EC 1.5.1.2
   L-Proline + Ubiquinone-8 -> H+ + 1-Pyrroline-5-carboxylate + Ubiquinol-8  (cytosol)
   Genes: MBI3722218.1

54. (S)-2-methylbutanoyl-CoA:oxygen 2,3-oxidoreductase (rxn02268_c0), EC 1.3.99.2
   2 2-Methylbutyryl-CoA + O2 -> 2 Tiglyl-CoA + 2 H2O  (cytosol)
   Genes: MBI3721186.1

55. FACOAL150(anteiso) (rxn05248_c0), EC 6.2.1.3
   fa4 + ATP + CoA -> fa4coa + PPi + AMP  (cytosol)
   Genes: MBI3721947.1

56. anteisopentadecanoyl-1-acylglycerol-3-phosphate O-acyltransferase (rxn10218_c0), EC 2.3.1.51
   1-anteisopentadecanoyl-sn-glycerol 3-phosphate + fa4coa -> CoA + H+ + 1,2-dianteisopentadecanoyl-sn-glycerol 3-phosphate  (cytosol)
   Genes: MBI3721432.1

57. anteisopentadecanoyl-phosphatidate cytidylyltransferase (rxn10224_c0), EC 2.7.7.41
   1,2-dianteisopentadecanoyl-sn-glycerol 3-phosphate + CTP -> CDP-1,2-dianteisopentadecanoylglycerol + PPi + H+  (cytosol)
   Genes: MBI3722293.1

58. 3-Hydroxyoctodecanoyl-ACP:NADP+ oxidoreductase (rxn05461_c0), EC 1.1.1.0
   3-Oxooctodecanoyl-ACP + NADPH + H+ <-> 3-Hydroxyoctodecanoyl-ACP + NADP  (cytosol)
   Genes: MBI3721449.1

59. trans-Octodec-2-enoyl-ACP hydro-lyase (rxn05462_c0), EC 4.2.1.0
   3-Hydroxyoctodecanoyl-ACP <-> trans-Octodec-2-enoyl-ACP + H2O  (cytosol)
   Genes: MBI3721838.1

60. anteisopentadecanoyl-lipoteichoic acid synthesis (n=24), linked, N-acetylglucosamine substituted (rxn10314_c0), EC 2.7.8.-
   Anteisopentadecanoyllipoteichoic acid (n=24), linked, unsubstituted + 24 UDP-N-acetylglucosamine <-> Anteisopentadecanoyllipoteichoic acid (n=24), linked, N-acetyl-D-glucosamine + 24 UDP  (cytosol)
   Genes: MBI3720922.1

61. 8-methyl-trans-dec-2-enoyl-ACP:NAD+ oxidoreductase (A-specific) (rxn05435_c0), EC 1.3.1.0
   8-methyl-trans-dec-2-enoyl-ACP + NADH + H+ -> 8-methyl-decanoyl-ACP + NAD  (cytosol)
   Genes: MBI3721676.1

62. 14-methyl-trans-pentadec-2-enoyl-ACP:NAD+ oxidoreductase (A-specific) (rxn05450_c0), EC 1.3.1.0
   14-methyl-trans-pentadec-2-enoyl-ACP + NADH + H+ -> 14-methyl-pentadecanoyl-ACP + NAD  (cytosol)
   Genes: MBI3721676.1

63. 13-methyl-trans-tetra-dec-2-enoyl-ACP:NAD+ oxidoreductase (A-specific) (rxn05443_c0), EC 1.3.1.0
   13-methyl-trans-tetra-dec-2-enoyl-ACP + NADH + H+ -> 13-methyl-tetra-decanoyl-ACP + NAD  (cytosol)
   Genes: MBI3721676.1

64. Undecaprenyl-diphospho-N-acetylmuramoyl-(N-acetylglucosamine)- (rxn03406_c0), EC 6.3.1.2
   Undecaprenyl-diphospho-N-acetylmuramoyl-(N-acetylglucosamine)-L-alanyl-D-glutamyl-L-lysyl-D-alanyl-D-alanine + ATP + NH3 -> Undecaprenyl-diphospho-N-acetylmuramoyl-(N-acetylglucosamine)-L-alanyl-D-glutaminyl-L-lysyl-D-alanyl-D-alanine + ADP + Phosphate + H+  (cytosol)
   Genes: MBI3722008.1

65. 10-methyl-trans-undec-2-enoyl-ACP:NAD+ oxidoreductase (A-specific) (rxn05448_c0), EC 1.3.1.0
   10-methyl-trans-undec-2-enoyl-ACP + NADH + H+ -> 10-methyl-undecanoyl-ACP + NAD  (cytosol)
   Genes: MBI3721676.1

66. 6-methyl-trans-hept-2-enoyl-ACP:NAD+ oxidoreductase (A-specific) (rxn05446_c0), EC 1.3.1.0
   6-methyl-trans-hept-2-enoyl-ACP + NADH + H+ -> 6-methyl-heptanoyl-ACP + NAD  (cytosol)
   Genes: MBI3721676.1

67. 11-methyl-3-hydroxy-dodecanoyl-ACP hydro-lyase (rxn05398_c0), EC 4.2.1.0
   11-methyl-3-hydroxy-dodecanoyl-ACP <-> 11-methyl-trans-dodec-2-enoyl-ACP + H2O  (cytosol)
   Genes: MBI3721838.1

68. 11-methyl-trans-dodec-2-enoyl-ACP:NAD+ oxidoreductase (A-specific) (rxn05442_c0), EC 1.3.1.0
   NADH + H+ + 11-methyl-trans-dodec-2-enoyl-ACP -> 11-methyl-dodecanoyl-ACP + NAD  (cytosol)
   Genes: MBI3721676.1

69. guanylate kinase (GMP:dATP) (rxn09562_c0)
   dATP + H+ + GMP <-> dADP + GDP  (cytosol)
   Genes: MBI3721811.1

70. RNA transcription (rxn13784_c0)
   -> RNA transcription  (cytosol)
   Genes: (MBI3720985.1 or MBI3722058.1 or MBI3721547.1 or MBI3720912.1) and MBI3721257.1 and MBI3721087.1 and (MBI3720985.1 or MBI3722058.1 or MBI3721547.1 or MBI3720912.1) and MBI3721191.1

71. 3-hydroxyacyl-[acyl-carrier-protein] dehydratase (n-C12:1) (rxn07976_c0), EC 4.2.1.61
   (R)-3-hydroxy-cis-dodec-5-enoyl-[acyl-carrier protein] <-> trans-3-cis-5-dodecenoyl-[acyl-carrier protein] + H2O  (cytosol)
   Genes: MBI3721838.1

72. 1-hexadecanoyl-sn-glycerol 3-phosphate O-acyltransferase (n-C16:0) (rxn08086_c0), EC 2.3.1.51
   Palmitoyl-ACP + 1-hexadecanoyl-sn-glycerol 3-phosphate + H+ -> 1,2-dihexadecanoyl-sn-glycerol 3-phosphate + ACP  (cytosol)
   Genes: MBI3721432.1

73. CDP-diacylglycerol synthetase (n-C16:0) (rxn08309_c0), EC 2.7.7.41
   CTP + 1,2-dihexadecanoyl-sn-glycerol 3-phosphate -> CDP-1,2-dihexadecanoylglycerol + PPi + H+  (cytosol)
   Genes: MBI3722293.1

74. Ferrocytochrome-c:oxygen oxidoreductase (rxn00058_c0), EC 1.7.2.1, 1.9.3.1
   4 Cytochrome c2+ + O2 + 4 H+ -> 4 Cytochrome c3+ + 2 H2O  (cytosol)
   Genes: MBI3720964.1 or MBI3720963.1

75. 14-methyl-3-hydroxy-hexa-decanoyl-ACP hydro-lyase (rxn05381_c0), EC 4.2.1.0
   14-methyl-3-hydroxy-hexa-decanoyl-ACP <-> 14-methyl-trans-hexa-dec-2-enoyl-ACP + H2O  (cytosol)
   Genes: MBI3721838.1

76. 14-methyl-trans-hexa-dec-2-enoyl-ACP:NAD+ oxidoreductase (A-specific) (rxn05438_c0), EC 1.3.1.0
   NADH + H+ + 14-methyl-trans-hexa-dec-2-enoyl-ACP -> 14-methyl-hexa-decanoyl-ACP + NAD  (cytosol)
   Genes: MBI3721676.1

77. aminopeptidase (rxn12643_c0), EC 3.4.13.18
   Ala-Leu + H2O -> L-Alanine + L-Leucine  (cytosol)
   Genes: MBI3721022.1

78. 15-methyl-3-hydroxy-hexa-decanoyl-ACP hydro-lyase (rxn05406_c0), EC 4.2.1.0
   15-methyl-3-hydroxy-hexa-decanoyl-ACP <-> H2O + 15-methyl-trans-hexa-dec-2-enoyl-ACP  (cytosol)
   Genes: MBI3721838.1

79. 15-methyl-trans-hexa-dec-2-enoyl-ACP:NAD+ oxidoreductase (A-specific) (rxn05444_c0), EC 1.3.1.0
   15-methyl-trans-hexa-dec-2-enoyl-ACP + NADH + H+ -> 15-methyl-hexa-decanoyl-ACP + NAD  (cytosol)
   Genes: MBI3721676.1

80. FACOAL170(anteiso) (rxn05251_c0), EC 6.2.1.3
   fa12 + ATP + CoA -> fa12coa + PPi + AMP  (cytosol)
   Genes: MBI3721947.1

81. anteisoheptadecanoyl-1-acylglycerol-3-phosphate O-acyltransferase (rxn10215_c0), EC 2.3.1.51
   1-anteisoheptadecanoyl-sn-glycerol 3-phosphate + fa12coa -> 1,2-dianteisoheptadecanoyl-sn-glycerol 3-phosphate + CoA + H+  (cytosol)
   Genes: MBI3721432.1

82. anteisoheptadecanoyl-phosphatidate cytidylyltransferase (rxn10221_c0), EC 2.7.7.41
   CTP + 1,2-dianteisoheptadecanoyl-sn-glycerol 3-phosphate -> CDP-1,2-dianteisoheptadecanoylglycerol + PPi + H+  (cytosol)
   Genes: MBI3722293.1

83. Protein biosynthesis (rxn13782_c0)
   -> Protein biosynthesis  (cytosol)
   Genes: (MBI3721903.1 and (MBI3721004.1 or MBI3720948.1) and MBI3721393.1 and MBI3721751.1 and (MBI3721385.1 or MBI3722265.1) and MBI3721456.1 and MBI3721648.1 and MBI3720992.1 and MBI3721085.1 and MBI3721460.1 and MBI3721457.1 and MBI3722110.1 and (MBI3721388.1 or MBI3722225.1) and MBI3722169.1 and MBI3722063.1 and MBI3722112.1 and MBI3721852.1 and MBI3722267.1 and MBI3721463.1 and MBI3722182.1 and MBI3721773.1 and MBI3721247.1 and MBI3721132.1 and MBI3722064.1 and MBI3721684.1 and MBI3722191.1 and MBI3721459.1 and MBI3722196.1 and MBI3721462.1 and MBI3721688.1 and MBI3721355.1 and MBI3721081.1 and MBI3721338.1 and MBI3721084.1 and MBI3721158.1 and (MBI3721403.1 or MBI3722251.1) and MBI3722310.1 and MBI3721056.1 and MBI3721157.1 and MBI3721402.1 and MBI3721086.1 and MBI3721458.1 and MBI3721437.1 and MBI3721649.1) or MBI3722239.1 or MBI3721122.1

84. fatty-acid--CoA ligase (hexadecenoate), peroxisomal (rxn09450_c0)
   hexadecenoate + ATP + CoA -> Hexadecenoyl-CoA + PPi + AMP  (cytosol)
   Genes: MBI3721947.1

85. 3-Phospho-D-glyceroyl phosphate phosphohydrolase (rxn01103_c0), EC 3.6.1.7
   H2O + 1,3-Bisphospho-D-glycerate -> Phosphate + H+ + 3-Phosphoglycerate  (cytosol)
   Genes: MBI3721465.1

86. 1-octadec-7-enoyl-sn-glycerol 3-phosphate O-acyltransferase (n-C18:1) (rxn08089_c0), EC 2.3.1.51
   Octadecenoyl-ACP + 1-octadec-11-enoyl-sn-glycerol 3-phosphate + H+ -> 1,2-dioctadec-11-enoyl-sn-glycerol 3-phosphate + ACP  (cytosol)
   Genes: MBI3721432.1

87. CDP-diacylglycerol synthetase (n-C18:1) (rxn08312_c0), EC 2.7.7.41
   CTP + 1,2-dioctadec-11-enoyl-sn-glycerol 3-phosphate -> CDP-1,2-dioctadec-11-enoylglycerol + PPi + H+  (cytosol)
   Genes: MBI3722293.1

88. 3-hydroxyacyl-[acyl-carrier-protein] dehydratase (n-C18:0) (rxn07979_c0), EC 4.2.1.61
   R-3-Hydroxyoctadecanoyl-acyl-carrierprotein- <-> trans-octadec-2-enoyl-[acyl-carrier protein] + H2O  (cytosol)
   Genes: MBI3721838.1

89. enoyl-[acyl-carrier-protein] reductase (NADH) (n-C18:0) (rxn08396_c0), EC 1.3.1.9
   NADH + H+ + trans-octadec-2-enoyl-[acyl-carrier protein] <-> NAD + Octadecanoyl-ACP  (cytosol)
   Genes: MBI3721676.1

90. 1-octadecanoyl-sn-glycerol 3-phosphate O-acyltransferase (n-C18:0) (rxn08088_c0), EC 2.3.1.51
   Octadecanoyl-ACP + 2 H+ + 1-octadecanoyl-sn-glycerol 3-phosphate -> ACP + 1,2-dioctadecanoyl-sn-glycerol 3-phosphate  (cytosol)
   Genes: MBI3721432.1

91. 10-methyl-3-hydroxy-dodecanoyl-ACP hydro-lyase (rxn05373_c0), EC 4.2.1.0
   10-methyl-3-hydroxy-dodecanoyl-ACP <-> 10-methyl-trans-dodec-2-enoyl-ACP + H2O  (cytosol)
   Genes: MBI3721838.1

92. 10-methyl-trans-dodec-2-enoyl-ACP:NAD+ oxidoreductase (A-specific) (rxn05436_c0), EC 1.3.1.0
   NADH + H+ + 10-methyl-trans-dodec-2-enoyl-ACP -> 10-methyl-dodecanoyl-ACP + NAD  (cytosol)
   Genes: MBI3721676.1

93. isopentadecanoyl-lipoteichoic acid synthesis (n=24), linked, N-acetylglucosamine substituted (rxn10313_c0), EC 2.7.8.-
   Isopentadecanoyllipoteichoic acid (n=24), linked, unsubstituted + 24 UDP-N-acetylglucosamine <-> Isopentadecanoyllipoteichoic acid (n=24), linked, N-acetyl-D-glucosamine + 24 UDP  (cytosol)
   Genes: MBI3720922.1

94. FACOAL140(ISO) (rxn05247_c0), EC 6.2.1.3
   fa1 + ATP + CoA -> PPi + AMP + fa1coa  (cytosol)
   Genes: MBI3721947.1

95. isotetradecanoyl-1-acylglycerol-3-phosphate O-acyltransferase (rxn10216_c0), EC 2.3.1.51
   fa1coa + 1-isotetradecanoyl-sn-glycerol 3-phosphate -> CoA + H+ + 1,2-diisotetradecanoyl-sn-glycerol 3-phosphate  (cytosol)
   Genes: MBI3721432.1

96. isotetradecanoyl-phosphatidate cytidylyltransferase (rxn10222_c0), EC 2.7.7.41
   1,2-diisotetradecanoyl-sn-glycerol 3-phosphate + CTP -> CDP-1,2-diisotetradecanoylglycerol + PPi + H+  (cytosol)
   Genes: MBI3722293.1

97. 1-hexadec-7-enoyl-sn-glycerol 3-phosphate O-acyltransferase (n-C16:1) (rxn08087_c0), EC 2.3.1.51
   Hexadecenoyl-ACP + 1-hexadec-9-enoyl-sn-glycerol 3-phosphate + H+ -> ACP + 1,2-dihexadec-9-enoyl-sn-glycerol 3-phosphate  (cytosol)
   Genes: MBI3721432.1

98. CDP-diacylglycerol synthetase (n-C16:1) (rxn08310_c0), EC 2.7.7.41
   1,2-dihexadec-9-enoyl-sn-glycerol 3-phosphate + CTP -> CDP-1,2-dihexadec-9-enoylglycerol + PPi + H+  (cytosol)
   Genes: MBI3722293.1

99. Glycolate oxidase (rxn08655_c0)
   Glycolate + Ubiquinone-8 <-> Glyoxalate + Ubiquinol-8  (cytosol)
   Genes: (MBI3722007.1 or MBI3720913.1) and MBI3720914.1

100. RXN-13329 (rxn23589_c0)
   NH3 + Glyoxalate -> Iminoglycine + H2O  (cytosol)

101. 9-methyl-trans-dec-2-enoyl-ACP:NAD+ oxidoreductase (A-specific) (rxn05441_c0), EC 1.3.1.0
   9-methyl-trans-dec-2-enoyl-ACP + NADH + H+ -> 9-methyl-decanoyl-ACP + NAD  (cytosol)
   Genes: MBI3721676.1

102. 4-methyl-trans-pent-2-enoyl-ACP:NAD+ oxidoreductase (A-specific) (rxn05445_c0), EC 1.3.1.0
   4-methyl-trans-pent-2-enoyl-ACP + NADH + H+ -> 4-methyl-pentanoyl-ACP + NAD  (cytosol)
   Genes: MBI3721676.1

103. 12-methyl-trans-tridec-2-enoyl-ACP:NAD+ oxidoreductase (A-specific) (rxn05449_c0), EC 1.3.1.0
   12-methyl-trans-tridec-2-enoyl-ACP + NADH + H+ -> 12-methyl-tridecanoyl-ACP + NAD  (cytosol)
   Genes: MBI3721676.1

104. peptide-methionine:thioredoxin-disulfide S-oxidoreductase (rxn07438_c0), EC 1.8.4.12
   trdox + Peptide-L-methionine + H2O <-> trdrd + Peptide-L-methionine (R)-S-oxide  (cytosol)
   Genes: MBI3721318.1

105. FACOAL170(ISO) (rxn05252_c0), EC 6.2.1.3
   fa11 + ATP + CoA -> PPi + AMP + fa11coa  (cytosol)
   Genes: MBI3721947.1

106. isoheptadecanoyl-1-acylglycerol-3-phosphate O-acyltransferase (rxn10214_c0), EC 2.3.1.51
   fa11coa + 1-isoheptadecanoyl-sn-glycerol 3-phosphate -> 1,2-diisoheptadecanoyl-sn-glycerol 3-phosphate + CoA + H+  (cytosol)
   Genes: MBI3721432.1

107. isoheptadecanoyl-phosphatidate cytidylyltransferase (rxn10220_c0), EC 2.7.7.41
   CTP + 1,2-diisoheptadecanoyl-sn-glycerol 3-phosphate -> CDP-1,2-diisoheptadecanoylglycerol + PPi + H+  (cytosol)
   Genes: MBI3722293.1

108. D-glucose-6-phosphate aldose-ketose-isomerase (rxn00558_c0), EC 5.3.1.9
   D-glucose-6-phosphate <-> D-fructose-6-phosphate  (cytosol)
   Genes: MBI3721336.1 or MBI3721335.1

109. 4-methyl-3-hydroxy-hexanoyl-ACP hydro-lyase (rxn05361_c0), EC 4.2.1.0
   4-methyl-3-hydroxy-hexanoyl-ACP <-> 4-methyl-trans-hex-2-enoyl-ACP + H2O  (cytosol)
   Genes: MBI3721838.1

110. 4-methyl-trans-hex-2-enoyl-ACP:NAD+ oxidoreductase (A-specific) (rxn05433_c0), EC 1.3.1.0
   NADH + H+ + 4-methyl-trans-hex-2-enoyl-ACP -> 4-methyl-hexanoyl-ACP + NAD  (cytosol)
   Genes: MBI3721676.1

111. stearoyl-lipoteichoic acid synthesis (n=24), linked, N-acetylglucosamine substituted (rxn10309_c0), EC 2.7.8.-
   Stearoyllipoteichoic acid (n=24), linked, unsubstituted + 24 UDP-N-acetylglucosamine <-> Stearoyllipoteichoic acid (n=24), linked, N-acetyl-D-glucosamine + 24 UDP  (cytosol)
   Genes: MBI3720922.1

112. FACOAL150(ISO) (rxn05249_c0), EC 6.2.1.3
   fa3 + ATP + CoA -> PPi + AMP + fa3coa  (cytosol)
   Genes: MBI3721947.1

113. isopentadecanoyl-1-acylglycerol-3-phosphate O-acyltransferase (rxn10217_c0), EC 2.3.1.51
   fa3coa + 1-isopentadecanoyl-sn-glycerol 3-phosphate -> 1,2-diisopentadecanoyl-sn-glycerol 3-phosphate + CoA + H+  (cytosol)
   Genes: MBI3721432.1

114. isopentadecanoyl-phosphatidate cytidylyltransferase (rxn10223_c0), EC 2.7.7.41
   CTP + 1,2-diisopentadecanoyl-sn-glycerol 3-phosphate -> CDP-1,2-diisopentadecanoylglycerol + PPi + H+  (cytosol)
   Genes: MBI3722293.1

115. isohexadecanoyl-lipoteichoic acid synthesis (n=24), linked, N-acetylglucosamine substituted (rxn10315_c0), EC 2.7.8.-
   Isohexadecanoyllipoteichoic acid (n=24), linked, unsubstituted + 24 UDP-N-acetylglucosamine <-> Isohexadecanoyllipoteichoic acid (n=24), linked, N-acetyl-D-glucosamine + 24 UDP  (cytosol)
   Genes: MBI3720922.1

116. 8-methyl-trans-non-2-enoyl-ACP:NAD+ oxidoreductase (A-specific) (rxn05447_c0), EC 1.3.1.0
   8-methyl-trans-non-2-enoyl-ACP + NADH + H+ -> 8-methyl-nonanoyl-ACP + NAD  (cytosol)
   Genes: MBI3721676.1

117. Undecaprenyl-diphospho-N-acetylmuramoyl-(N-acetylglucosamine)- (rxn03409_c0), EC 6.3.1.2
   ATP + NH3 + Undecaprenyl-diphospho-N-acetylmuramoyl--N-acetylglucosamine-L-ala-D-glu-meso-2-6-diaminopimeloyl-D-ala-D-ala -> Undecaprenyl-diphospho-N-acetylmuramoyl-(N-acetylglucosamine)-L-alanyl-D-glutaminyl-meso-2,6-diaminopimeloyl-D-alanyl-D-alanine + ADP + Phosphate + H+  (cytosol)
   Genes: MBI3722008.1

118. Maltodextrin phosphorylase (maltohexaose) (rxn08942_c0)
   Maltohexaose + Phosphate <-> Glucose-1-phosphate + Maltopentaose  (cytosol)
   Genes: MBI3721036.1

119. Maltodextrin phosphorylase (maltopentaose) (rxn08941_c0)
   Maltopentaose + Phosphate <-> Glucose-1-phosphate + Maltotetraose  (cytosol)
   Genes: MBI3721036.1

120. 1,4-alpha-glucan-branching enzyme (rxn05740_c0)
   Phosphate + Glycogen <-> Glucose-1-phosphate + glycogen(n-1)  (cytosol)
   Genes: MBI3721036.1

121. glycogen synthase (ADPGlc) (rxn08615_c0), EC 2.4.1.21
   ADPglucose + glycogen(n-1) <-> Glycogen + ADP  (cytosol)
   Genes: MBI3721306.1

122. 3-hydroxyacyl-[acyl-carrier-protein] dehydratase (n-C14:1) (rxn07977_c0), EC 4.2.1.61
   (R)-3-hydroxy-cis-myristol-7-eoyl-[acyl-carrier protein] <-> trans-3-cis-7-myristoleoyl-[acyl-carrier protein] + H2O  (cytosol)
   Genes: MBI3721838.1

123. myristoyl-lipoteichoic acid synthesis (n=24), linked, N-acetylglucosamine substituted (rxn10308_c0), EC 2.7.8.-
   Myristoyllipoteichoic acid (n=24), linked, unsubstituted + 24 UDP-N-acetylglucosamine <-> Myristoyllipoteichoic acid (n=24), linked, N-acetyl-D-glucosamine + 24 UDP  (cytosol)
   Genes: MBI3720922.1

124. protein-dithiol:NADP+ oxidoreductase (rxn06526_c0), EC 1.8.1.8
   Protein dithiol + NADP <-> Protein disulfide + NADPH + H+  (cytosol)
   Genes: MBI3721177.1

125. 2-Methylpropanoyl-CoA:oxygen 2,3-oxidoreductase (rxn01923_c0), EC 1.3.99.2
   O2 + 2 Isobutyryl-CoA -> 2 H2O + 2 Methacrylyl-CoA  (cytosol)
   Genes: MBI3721186.1

126. isotetradecanoyl-lipoteichoic acid synthesis (n=24), linked, N-acetylglucosamine substituted (rxn10312_c0), EC 2.7.8.-
   Isotetradecanoyllipoteichoic acid (n=24), linked, unsubstituted + 24 UDP-N-acetylglucosamine <-> Isotetradecanoyllipoteichoic acid (n=24), linked, N-acetyl-D-glucosamine + 24 UDP  (cytosol)
   Genes: MBI3720922.1

127. fatty-acid--CoA ligase (octadecenoate) (rxn09448_c0)
   octadecenoate + ATP + CoA -> Octadecenoyl-CoA + PPi + AMP  (cytosol)
   Genes: MBI3721947.1

128. Fatty acid oxidation (double bond on odd num. carbon), peroxisomal (rxn09467_c0)
   8 H2O + 8 NAD + 7 O2 + 8 CoA + Octadecenoyl-CoA -> 8 NADH + 9 Acetyl-CoA + 7 H2O2 + 9 H+  (cytosol)

129. palmitoyl-1-acylglycerol-3-phosphate O-acyltransferase (rxn10211_c0), EC 2.3.1.51
   Palmitoyl-CoA + 1-hexadecanoyl-sn-glycerol 3-phosphate -> CoA + 1,2-dihexadecanoyl-sn-glycerol 3-phosphate  (cytosol)
   Genes: MBI3721432.1

130. Nucleoside triphosphate pyrophosphorylase (dttp) (rxn09014_c0), EC 3.6.1.-
   H2O + TTP -> PPi + 2 H+ + dTMP  (cytosol)
   Genes: MBI3720952.1

131. rxn42230_c0, EC 2.5.1.17
   Reduced-Flavoproteins + 2 Cbi(II) + 2 ATP <-> Oxidized-Flavoproteins + 3 H+ + 2 Triphosphate + 2 Adenosyl cobinamide  (cytosol)
   Genes: MBI3721174.1

132. adenylate kinase (Inorganic triphosphate) (rxn10052_c0)
   AMP + Triphosphate <-> ADP + PPi  (cytosol)
   Genes: MBI3721245.1

133. rxn04132 (rxn04132_c0)
   5-Hydroxyisourate + H2O -> CO2 + H+ + (R)-Allantoin  (cytosol)

134. rxn04133 (rxn04133_c0)
   H2O + 5-Hydroxyisourate -> Allantoin + CO2 + H+  (cytosol)

135. rxn12008 (rxn12008_c0), EC 2.5.1.-
   all-trans-Heptaprenyl diphosphate + Isopentenyldiphosphate -> Farnesylfarnesylgeraniol + PPi + H+  (cytosol)

136. O-Succinylbenzoyl-CoA 1,4-dihydroxy-2-naphthoate-lyase (rxn02898_c0), EC 4.1.3.36
   Succinylbenzoyl-CoA -> CoA + 1-4-Dihydroxy-2-naphthoate  (cytosol)

137. biotin synthase (rxn00796_c0)
   2 S + Dethiobiotin -> H+ + BIOT + H2S  (cytosol)

138. LPS heptose kinase I (LPS core synthesis) (rxn08708_c0)
   ATP + heptosyl-heptosyl-kdo2-lipidA -> phospho-heptosyl-heptosyl-kdo2-lipidA + ADP + 4 H+  (cytosol)

139. heptosyltransferase III (LPS core synthesis) (rxn08712_c0)
   ADP-L-glycero-D-manno-heptose + phospho-heptosyl-heptosyl-kdo2-lipidA -> ADP + heptosyl-phospho-heptosyl-heptosyl-kdo2-lipidA  (cytosol)

140. LPS heptose kinase II (LPS core synthesis) (rxn08709_c0)
   heptosyl-phospho-heptosyl-heptosyl-kdo2-lipidA + ATP -> phospho-heptosyl-phospho-heptosyl-heptosyl-kdo2-lipidA + ADP + H+  (cytosol)

141. 3-deoxy-D-manno-octulosonic acid transferase III (LPS core biosynthesis) (rxn08954_c0)
   CMP-KDO + phospho-heptosyl-phospho-heptosyl-heptosyl-kdo2-lipidA -> CMP + H+ + kdo-phospho-heptosyl-phospho-heptosyl-heptosyl-kdo2-lipidA  (cytosol)

142. rhamnosyltransferase I (LPS core biosynthesis) (rxn09225_c0)
   dTDP-rhamnose + kdo-phospho-heptosyl-phospho-heptosyl-heptosyl-kdo2-lipidA + 4 H+ -> inner core oligosaccharide lipid A + dTDP  (cytosol)

143. glucosyltransferase I (LPS core synthesis) (rxn08618_c0)
   UDP-glucose + inner core oligosaccharide lipid A -> UDP + 4 H+ + glucosyl-inner core oligosaccharide lipid A  (cytosol)

144. galactosyltransferase I (LPS core synthesis) (rxn08583_c0)
   UDP-glucose + glucosyl-inner core oligosaccharide lipid A -> galactosyl-glucosyl-inner core oligosaccharide lipid A + UDP  (cytosol)

145. glucosyltransferase II (LPS core synthesis) (rxn08619_c0)
   UDP-glucose + galactosyl-glucosyl-inner core oligosaccharide lipid A -> UDP + glucosyl-galactosyl-glucosyl-inner core oligosaccharide lipid A  (cytosol)

146. glucosyltransferase III (LPS core synthesis) (rxn08620_c0)
   glucosyl-galactosyl-glucosyl-inner core oligosaccharide lipid A + UDP-glucose -> UDP + glucosyl-glucosyl-galactosyl-glucosyl-inner core oligosaccharide lipid A  (cytosol)

147. heptosyltransferase IV (LPS core synthesis) (rxn08713_c0)
   glucosyl-glucosyl-galactosyl-glucosyl-inner core oligosaccharide lipid A + ADP-L-glycero-D-manno-heptose -> ADP + core oligosaccharide lipid A  (cytosol)

148. Fatty acid oxidation (n-C16:1) (rxn10663_c0)
   7 H2O + ATP + 7 NAD + 8 CoA + 6 FAD + hexadecenoate -> 7 NADH + PPi + AMP + 8 Acetyl-CoA + 2 H+ + 6 FADH2  (cytosol)

149. Myristoyl-[acyl-carrier protein] synthase (rxn13850_c0)
   NAD + Myristoyl-ACP -> NADH + 2 H+ + Tetradecenoyl-ACP  (cytosol)

150. 1-tetradec-7-enoyl-sn-glycerol 3-phosphate O-acyltransferase (n-C14:1) (rxn08085_c0), EC 2.3.1.51
   Tetradecenoyl-ACP + 1-tetradec-7-enoyl-sn-glycerol 3-phosphate + H+ -> ACP + 1,2-ditetradec-7-enoyl-sn-glycerol 3-phosphate  (cytosol)
   Genes: MBI3721432.1

151. CDP-diacylglycerol synthetase (n-C14:1) (rxn08308_c0), EC 2.7.7.41
   1,2-ditetradec-7-enoyl-sn-glycerol 3-phosphate + CTP -> CDP-1,2-ditetradec-7-enoylglycerol + PPi + H+  (cytosol)
   Genes: MBI3722293.1

152. (3R)-3-Hydroxypalmitoyl-[acyl-carrier-protein] hydro-lyase (rxn13846_c0)
   H2O + Tetradecenoyl-ACP -> HMA  (cytosol)

153. diacylglycerol kinase (n-C18:0) (rxn08299_c0), EC 2.7.1.107
   1,2-Diacyl-sn-glycerol dioctadecanoyl + ATP -> ADP + 1,2-dioctadecanoyl-sn-glycerol 3-phosphate  (cytosol)

154. Adenosine 3',5'-bisphosphate 3'-phosphohydrolase (rxn00137_c0), EC 3.1.3.7
   H2O + Adenosine 3-5-bisphosphate -> Phosphate + AMP  (cytosol)

155. pyruvate carboxylase (rxn11274_c0)
   H2O + ATP + CO2 + Pyruvate -> ADP + Phosphate + Oxaloacetate + 2 H+  (cytosol)

156. 3-oxoacyl-[acyl-carrier-protein] reductase (rxn12939_c0)
   NADPH + H+ + 3-Oxohexanoyl-[acp] -> 3-hydroxyhexanoyl-acp + NADP  (cytosol)

157. 3-hydroxyacyl-[acyl-carrier-protein] dehydrase (rxn12928_c0)
   3-hydroxyhexanoyl-acp -> H2O + (2E)-Hexenoyl-[acp]  (cytosol)

158. CYSTATHIONASE-RXN (rxn19346_c0)
   H2O + (2R)-2-azaniumyl-4-{[(2R)-2-azaniumyl-2-carboxylatoethyl]sulfanyl}butanoate -> L-Cysteine + L-Homoserine  (cytosol)

159. RXN-7678 (rxn30917_c0)
   Chlorophyll b + NADP -> 7(1)-Hydroxychlorophyll a + NADPH + O2  (cytosol)

160. dihydroorotic acid (menaquinone-8) (rxn08336_c0), EC 1.3.3.1
   S-Dihydroorotate + Menaquinone 8 -> Orotate + Menaquinol 8  (cytosol)
   Genes: MBI3721995.1

161. fumarate reductase (rxn08527_c0), EC 1.3.99.1
   Fumarate + Menaquinol 8 <-> Succinate + Menaquinone 8  (cytosol)
   Genes: MBI3721563.1

162. fumarate reductase (rxn08528_c0), EC 1.3.99.1
   2-Demethylmenaquinol 8 + Fumarate <-> 2-Demethylmenaquinone 8 + Succinate  (cytosol)
   Genes: MBI3721563.1

163. Glycolate oxidase (rxn08657_c0)
   Glycolate + 2-Demethylmenaquinone 8 -> Glyoxalate + 2-Demethylmenaquinol 8  (cytosol)
   Genes: (MBI3722007.1 or MBI3720913.1) and MBI3720914.1

164. Glycolate oxidase (rxn08656_c0)
   Glycolate + Menaquinone 8 -> Glyoxalate + Menaquinol 8  (cytosol)
   Genes: (MBI3722007.1 or MBI3720913.1) and MBI3720914.1